A KEGG organism pathway
Organism: Rhodococcus sp. PAMC28705 (Prokaryotes > Bacteria > Actinomycetota > Rhodococcus)
The steps and any description are KEGG's general ones. This genome's genes are matched to them by orthology.
Only part of this genome's gene assignments is listed here.

## Reactions
Iminoaspartate => Quinolinate. Quinolinate + 2 H2O + Orthophosphate <=> Iminoaspartate + Glycerone phosphate (R04292, EC 2.5.1.72). Catalysed by quinolinate synthase: nadA (E5769_15610).

This pathway is Nicotinate and nicotinamide metabolism - Rhodococcus sp. PAMC28705.
KEGG pathway rhpm00760
Class: Metabolism > Metabolism of cofactors and vitamins
